Organism: Rattus norvegicus
Category: Metabolic

## Description
A triglyceride (TG, triacylglycerol, TAG, or triacylglyceride) is an ester derived from glycerol and three fatty acids. Triglycerides are the main constituents of body fat in humans and other animals, as well as vegetable fat. They are also present in the blood to enable the bidirectional transference of adipose fat and blood glucose from the liver, and are a major component of human skin oils (Wikipedia). De novo biosynthesis of triglycerides is also known as the phosphatidic acid pathway, and it is mainly associated with the liver and adipose tissue. All membrane-localized enzymes are coloured dark green in the image. First, dihydroxyacetone phosphate (or glycerone phosphate) from glycolysis is used by the cytosolic enzyme glycerol-3-phosphate dehydrogenase [NAD(+)] to synthesize sn-glycerol 3-phosphate. Second, the mitochondrial outer membrane enzyme glycerol-3-phosphate acyltransferase esterifies an acyl-group to the sn-1 position of sn-glycerol 3-phosphate to form 1-acyl-sn-glycerol 3-phosphate (lysophosphatidic acid or LPA). The next three steps are localized to the endoplasmic reticulum membrane. The enzyme 1-acyl-sn-glycerol-3-phosphate acyltransferase converts LPA into phosphatidic acid (1,2-diacyl-sn-glycerol 3-phosphate) by esterifying an acyl-group to the sn-2 position of the glycerol backbone. Next, magnesium-dependent phosphatidate phosphatase catalyzes the conversion of phosphatidic acid into diacylglycerol. Last, the enzyme diacylglycerol O-acyltransferase synthesizes triacylglycerol from diacylglycerol and a fatty acyl-CoA.

## Reactions and transport
1. NADH + Dihydroxyacetone phosphate + Hydrogen Ion => NAD + Glycerol 3-phosphate; enzyme: Glycerol-3-phosphate dehydrogenase [NAD(+)], cytoplasmic (Gpd1l)
2. Anteisoheneicosanoyl-CoA + Glycerol 3-phosphate => Coenzyme A + LPA(a-21:0/0:0); enzyme: Glycerol-3-phosphate acyltransferase 2, mitochondrial (Gpat2)
3. Transport: LPA(a-21:0/0:0) [Mitochondrial Outer Membrane] => LPA(a-21:0/0:0) [Endoplasmic Reticulum Membrane]
4. Anteisoheptadecanoyl-CoA + LPA(a-21:0/0:0) => Coenzyme A + PA(a-21:0/a-17:0); enzyme: 1-acylglycerol-3-phosphate O-acyltransferase 1
5. Water + PA(a-21:0/a-17:0) => DG(a-21:0/a-17:0/0:0) + Phosphate; enzyme: Lipin 2
6. DG(a-21:0/a-17:0/0:0) + Isotetradecanoyl-CoA => Coenzyme A + TG(a-21:0/a-17:0/i-14:0); enzyme: Diacylglycerol O-acyltransferase (Dgat1)

## Linked pathways
Glycolysis via Dihydroxyacetone phosphate

## Proteins
Glycerol-3-phosphate dehydrogenase [NAD(+)] (Gpd1l, D3ZAP9); Glycerol-3-phosphate acyltransferase 2, mitochondrial (Gpat2, D3ZI76); 1-acylglycerol-3-phosphate O-acyltransferase 1; Lipin 2; Diacylglycerol O-acyltransferase 1 (Dgat1, Q9ERM3)

## Metabolites
Anteisoheneicosanoyl-CoA; Anteisoheptadecanoyl-CoA; Coenzyme A; DG(a-21:0/a-17:0/0:0); Dihydroxyacetone phosphate; Glycerol 3-phosphate; Hydrogen Ion; Isotetradecanoyl-CoA; LPA(a-21:0/0:0); NAD; NADH; PA(a-21:0/a-17:0); Phosphate; TG(a-21:0/a-17:0/i-14:0); Water

Pathway: De Novo Triacylglycerol Biosynthesis TG(a-21:0/a-17:0/i-14:0) (SMP0106834, PW107875)